Pathway: Metabolic pathways - Bathycoccus prasinos (part 6 of 7)
KEGG pathway bpg01100
Organism: Bathycoccus prasinos (Eukaryotes > Plants > Green algae > Mamiellophyceae)
The steps and any description are KEGG's general ones. This genome's genes are matched to them by orthology.

Further reactions:
- Dihydrofolate <=> Folate. Dihydrofolate + NADP+ <=> Folate + NADPH + H+ (R02236, EC 1.5.1.3). Catalysed by dihydrofolate reductase / thymidylate synthase: Bathy03g03500.
- Thiosulfate <=> Sulfite. Thiosulfate + Cyanide ion <=> Sulfite + Thiocyanate (R01931, EC 2.8.1.1). Catalysed by thiosulfate/3-mercaptopyruvate sulfurtransferase: Bathy09g03010.
- ADP <=> AMP. ADP + H2O <=> AMP + Orthophosphate (R00122, EC 3.6.1.5). Catalysed by apyrase: Bathy12g03540; apyrase: Bathy03g01520.
- AMP <=> Adenosine. ATP + Adenosine <=> ADP + AMP (R00185, EC 2.7.1.20). Catalysed by adenosine kinase: Bathy11g03720.
- AMP <=> Adenine. AMP + Diphosphate <=> Adenine + 5-Phospho-alpha-D-ribose 1-diphosphate (R00190, EC 2.4.2.7). Catalysed by adenine phosphoribosyltransferase: Bathy13g02660.
- 3',5'-Cyclic AMP <=> AMP. 3',5'-Cyclic AMP + H2O <=> AMP (R00191, EC 3.1.4.53). Catalysed by cAMP-specific phosphodiesterase 4: Bathy07g01230, Bathy09g03300.
- dATP <=> dADP. dATP + Pyruvate <=> dADP + Phosphoenolpyruvate (R01138, EC 2.7.1.40). Catalysed by pyruvate kinase: Bathy06g05010, Bathy07g04060, Bathy07g04780, Bathy07g04850, Bathy09g02100, Bathy17g00420.
- dADP <=> dAMP. ATP + dAMP <=> ADP + dADP (R01547, EC 2.7.4.3). Catalysed by adenylate kinase: Bathy03g00660, Bathy04g00100, Bathy04g03910, Bathy10g02200; adenylate kinase: Bathy07g00300.
- dAMP <=> Deoxyadenosine. dAMP + H2O <=> Deoxyadenosine + Orthophosphate (R02088, EC 3.1.3.5, 3.1.3.89). Catalysed by 5'/3'-nucleotidase: Bathy02g00050; 5'-deoxynucleotidase: Bathy09g00560.
- Sulfite <=> Sulfate. Sulfite + Oxygen + H2O <=> Sulfate + Hydrogen peroxide (R00533, EC 1.8.3.1). Catalysed by sulfite oxidase: Bathy11g03160.
- S-Sulfanylglutathione <=> Sulfite. S-Sulfanylglutathione + Oxygen + H2O <=> Glutathione + Sulfite (R08678, EC 1.13.11.18). Catalysed by sulfur dioxygenase: Bathy11g01170.
- Cob(I)yrinate a,c diamide <=> Adenosyl cobyrinate a,c diamide. Cob(I)yrinate a,c diamide + ATP <=> Adenosyl cobyrinate a,c diamide + Triphosphate (R05220, EC 2.5.1.17). Catalysed by cob(I)alamin adenosyltransferase: Bathy12g03370.
- Phytyl diphosphate <=> Geranylgeranyl diphosphate. Geranylgeranyl diphosphate + 3 H+ + 3 NADPH <=> Phytyl diphosphate + 3 NADP+ (R02063, EC 1.3.1.83). Catalysed by geranylgeranyl diphosphate/geranylgeranyl-bacteriochlorophyllide a reductase: Bathy14g02760.
- 1-(5'-Phosphoribosyl)-5-amino-4-imidazolecarboxamide <=> 5-Amino-4-imidazolecarboxyamide. 1-(5'-Phosphoribosyl)-5-amino-4-imidazolecarboxamide + Diphosphate <=> 5-Amino-4-imidazolecarboxyamide + 5-Phospho-alpha-D-ribose 1-diphosphate (R04378, EC 2.4.2.7). Catalysed by adenine phosphoribosyltransferase: Bathy13g02660.
- IMP <=> Hypoxanthine. IMP + Diphosphate <=> Hypoxanthine + 5-Phospho-alpha-D-ribose 1-diphosphate (R01132, EC 2.4.2.8). Catalysed by hypoxanthine phosphoribosyltransferase: Bathy08g03600.
- Dimethylallyl diphosphate <=> tRNA containing 6-isopentenyladenosine. Dimethylallyl diphosphate + tRNA adenine <=> Diphosphate + tRNA containing 6-isopentenyladenosine (R01122, EC 2.5.1.75). Catalysed by tRNA dimethylallyltransferase: Bathy05g04760, Bathy09g03220.
- D-Fructose <=> D-Fructose 6-phosphate. ATP + D-Fructose <=> ADP + D-Fructose 6-phosphate (R00760, EC 2.7.1.4). Catalysed by fructokinase: Bathy04g03450.
- D-Fructose 1-phosphate <=> Glycerone phosphate. D-Fructose 1-phosphate <=> Glycerone phosphate + D-Glyceraldehyde (R02568, EC 4.1.2.13). Catalysed by fructose-bisphosphate aldolase, class I: Bathy06g02350, Bathy08g01580, Bathy08g04070; fructose-bisphosphate aldolase, class II: Bathy11g01440.
- alpha-D-Glucose <=> beta-D-Glucose (R01602, EC 5.1.3.3). Catalysed by aldose 1-epimerase: Bathy12g02480.
- CMP <=> Cytidine. CMP + H2O <=> Cytidine + Orthophosphate (R00511, EC 3.1.3.5). Catalysed by 5'/3'-nucleotidase: Bathy02g00050.
- Uridine <=> Uracil. Uridine + H2O <=> Uracil + D-Ribose (R01080, EC 3.2.2.3). Catalysed by uridine nucleosidase: Bathy03g02730.
- Malonate <=> Malonyl-CoA. ATP + Malonate + CoA <=> AMP + Diphosphate + Malonyl-CoA (R12300, EC 6.2.1.76, 6.2.1.-). Catalysed by malonyl-CoA/methylmalonyl-CoA synthetase: Bathy11g01650.
- Uracil <=> Pseudouridine 5'-phosphate. Uracil + D-Ribose 5-phosphate <=> Pseudouridine 5'-phosphate + H2O (R01055, EC 4.2.1.70). Catalysed by pseudouridylate synthase: Bathy11g03880.
- CMP <=> Cytidine. ATP + Cytidine <=> ADP + CMP (R00513, EC 2.7.1.48). Catalysed by uridine kinase: Bathy02g00510, Bathy12g00220.
- CMP <=> Cytidine. UTP + Cytidine <=> UDP + CMP (R00516). Catalysed by uridine kinase: Bathy02g00510, Bathy12g00220.
- CMP <=> Cytidine. GTP + Cytidine <=> GDP + CMP (R00517, EC 2.7.1.48). Catalysed by uridine kinase: Bathy02g00510, Bathy12g00220.
- CMP <=> Cytidine. dATP + Cytidine <=> dADP + CMP (R01548). Catalysed by uridine kinase: Bathy02g00510, Bathy12g00220.
- CMP <=> Cytidine. dGTP + Cytidine <=> dGDP + CMP (R02091). Catalysed by uridine kinase: Bathy02g00510, Bathy12g00220.
- CMP <=> Cytidine. dCTP + Cytidine <=> dCDP + CMP (R02371). Catalysed by uridine kinase: Bathy02g00510, Bathy12g00220.
- CMP <=> Cytidine. dUTP + Cytidine <=> dUDP + CMP (R02372). Catalysed by uridine kinase: Bathy02g00510, Bathy12g00220.
- CTP <=> CDP. CTP + H2O <=> CDP + Orthophosphate (R00569, EC 3.6.1.5). Catalysed by apyrase: Bathy12g03540; apyrase: Bathy03g01520.
- CDP <=> CMP. ATP + CMP <=> ADP + CDP (R00512, EC 2.7.4.14). Catalysed by UMP-CMP kinase: Bathy15g01080.
- CDP <=> CMP. CDP + H2O <=> CMP + Orthophosphate (R00514, EC 3.6.1.5). Catalysed by apyrase: Bathy12g03540; apyrase: Bathy03g01520.
- UTP <=> UDP. UTP + H2O <=> UDP + Orthophosphate (R00159, EC 3.6.1.5). Catalysed by apyrase: Bathy12g03540; apyrase: Bathy03g01520.
- dUDP <=> dUMP. ATP + dUMP <=> ADP + dUDP (R02098, EC 2.7.4.9). Catalysed by dTMP kinase: Bathy02g04470.
- dUMP <=> dCMP. dCMP + H2O <=> dUMP + Ammonia (R01663, EC 3.5.4.12). Catalysed by dCMP deaminase: Bathy06g01560.
- Cadaverine <=> 5-Aminopentanal. Cadaverine + H2O + Oxygen <=> 5-Aminopentanal + Ammonia + Hydrogen peroxide (R06740, EC 1.4.3.21). Catalysed by primary-amine oxidase: Bathy06g03420.
- L-Serine <=> Dehydroalanine. L-Serine <=> Dehydroalanine + H2O (R00590, EC 4.3.1.17). Catalysed by L-serine/L-threonine ammonia-lyase: Bathy03g02060.
- L-Serine <=> 5,10-Methylenetetrahydromethanopterin. L-Serine + 5,6,7,8-Tetrahydromethanopterin <=> 5,10-Methylenetetrahydromethanopterin + Glycine + H2O (R09099, EC 2.1.2.1). Catalysed by glycine hydroxymethyltransferase: Bathy06g02150, Bathy12g00140, Bathy12g01640.
- Uroporphyrinogen I <=> Coproporphyrinogen I. Uroporphyrinogen I <=> Coproporphyrinogen I + 4 CO2 (R04972, EC 4.1.1.37). Catalysed by uroporphyrinogen decarboxylase: Bathy03g01110, Bathy06g01930, Bathy07g02300.
- Protoporphyrin <=> Magnesium protoporphyrin. ATP + Protoporphyrin + Magnesium cation + H2O <=> ADP + Orthophosphate + Magnesium protoporphyrin + 2 H+ (R03877, EC 6.6.1.1). Catalysed by magnesium chelatase subunit H: Bathy03g01070, Bathy06g04280; magnesium chelatase subunit D: Bathy03g05660; magnesium chelatase subunit I: chlI (Bathy14g01650), Bathy15g01790.
- Magnesium protoporphyrin <=> Magnesium protoporphyrin monomethyl ester. S-Adenosyl-L-methionine + Magnesium protoporphyrin <=> S-Adenosyl-L-homocysteine + Magnesium protoporphyrin monomethyl ester (R04237, EC 2.1.1.11). Catalysed by magnesium-protoporphyrin O-methyltransferase: Bathy02g03070.
- Links NADPH + Magnesium protoporphyrin monomethyl ester and NADP+ + Divinylprotochlorophyllide. Magnesium protoporphyrin monomethyl ester + 3 NADPH + 3 H+ + 3 Oxygen <=> Divinylprotochlorophyllide + 3 NADP+ + 5 H2O (R10068, EC 1.14.13.81). Catalysed by magnesium-protoporphyrin IX monomethyl ester (oxidative) cyclase: Bathy08g00340.
- Protochlorophyllide <=> Chlorophyllide. Chlorophyllide + NADP+ <=> Protochlorophyllide + NADPH + H+ (R03845, EC 1.3.1.33). Catalysed by protochlorophyllide reductase: Bathy02g03930, Bathy03g00310.
- Chlorophyllide <=> Chlorophyll a. Chlorophyllide + Phytyl diphosphate <=> Chlorophyll a + Diphosphate (R06284, EC 2.5.1.62). Catalysed by chlorophyll/bacteriochlorophyll a synthase: Bathy04g01050.
- Chlorophyllide <=> 7(1)-Hydroxychlorophyllide a. Chlorophyllide + Oxygen + NADPH + H+ <=> 7(1)-Hydroxychlorophyllide a + H2O + NADP+ (R08203, EC 1.14.13.122). Catalysed by chlorophyllide a oxygenase: Bathy02g03200, Bathy07g03400.
- 7(1)-Hydroxychlorophyllide a <=> Chlorophyllide b. 7(1)-Hydroxychlorophyllide a + Oxygen + NADPH + H+ <=> Chlorophyllide b + 2 H2O + NADP+ (R08204, EC 1.14.13.122). Catalysed by chlorophyllide a oxygenase: Bathy02g03200, Bathy07g03400.
- 7(1)-Hydroxychlorophyllide a <=> Chlorophyllide b. 7(1)-Hydroxychlorophyllide a + NAD+ <=> Chlorophyllide b + NADH + H+ (R08914, EC 1.1.1.294). Catalysed by chlorophyll(ide) b reductase: Bathy08g01370.
- 7(1)-Hydroxychlorophyllide a <=> Chlorophyllide b. 7(1)-Hydroxychlorophyllide a + NADP+ <=> Chlorophyllide b + NADPH + H+ (R08915, EC 1.1.1.294). Catalysed by chlorophyll(ide) b reductase: Bathy08g01370.
- Divinylprotochlorophyllide <=> Protochlorophyllide. Divinylprotochlorophyllide + NADPH + H+ <=> Protochlorophyllide + NADP+ (R06896, EC 1.3.1.75). Catalysed by divinyl chlorophyllide a 8-vinyl-reductase: Bathy02g01050.
- Heme <=> Cytochrome c. Cytochrome c <=> Apocytochrome c + Heme (R02480, EC 4.4.1.17). Catalysed by cytochrome c heme-lyase: Bathy06g00700, Bathy06g03560.
- Heme <=> Heme O. Heme + H2O + trans,trans-Farnesyl diphosphate <=> Heme O + Diphosphate (R07411, EC 2.5.1.141). Catalysed by heme o synthase: Bathy08g04550.
- Heme O <=> Heme A. Heme O + H2O + 2 Acceptor <=> Heme A + 2 Reduced acceptor (R07412, EC 1.17.99.9). Catalysed by heme a synthase: Bathy12g01140.
- Heme <=> Biliverdin. Heme + 6 Reduced ferredoxin + 3 Oxygen + 6 H+ <=> Biliverdin + Fe2+ + CO + 6 Oxidized ferredoxin + 3 H2O (R11579, EC 1.14.15.20). Catalysed by heme oxygenase (biliverdin-producing, ferredoxin): Bathy09g00140.
- L-Proline <=> Hydroxyproline. L-Proline + 2-Oxoglutarate + Oxygen <=> Hydroxyproline + Succinate + CO2 (R01252, EC 1.14.11.2). Catalysed by prolyl 4-hydroxylase: Bathy01g00420, Bathy02g00700, Bathy03g04350, Bathy05g04830, Bathy08g04620, Bathy12g01950, Bathy15g01110.
- Hydroxyproline <=> L-1-Pyrroline-3-hydroxy-5-carboxylate. Hydroxyproline + NAD+ <=> L-1-Pyrroline-3-hydroxy-5-carboxylate + NADH + H+ (R03291, EC 1.5.1.2). Catalysed by pyrroline-5-carboxylate reductase: Bathy02g05910, Bathy06g00050.
- Hydroxyproline <=> L-1-Pyrroline-3-hydroxy-5-carboxylate. Hydroxyproline + NADP+ <=> L-1-Pyrroline-3-hydroxy-5-carboxylate + NADPH + H+ (R03293, EC 1.5.1.2). Catalysed by pyrroline-5-carboxylate reductase: Bathy02g05910, Bathy06g00050.
- alpha-D-Ribose 1-phosphate <=> D-Ribose 5-phosphate (R01057, EC 5.4.2.2). Catalysed by phosphoglucomutase: Bathy08g00430.
- UMP <=> Uridine. UMP + H2O <=> Uridine + Orthophosphate (R00963, EC 3.1.3.5). Catalysed by 5'/3'-nucleotidase: Bathy02g00050.
- UMP <=> Uracil. UMP + Diphosphate <=> Uracil + 5-Phospho-alpha-D-ribose 1-diphosphate (R00966, EC 2.4.2.9). Catalysed by uracil phosphoribosyltransferase: Bathy04g04030.
- UMP <=> Uridine. UTP + Uridine <=> UDP + UMP (R00967). Catalysed by uridine kinase: Bathy02g00510, Bathy12g00220.
- UMP <=> Uridine. GTP + Uridine <=> GDP + UMP (R00968, EC 2.7.1.48). Catalysed by uridine kinase: Bathy02g00510, Bathy12g00220.
- UMP <=> Uridine. ITP + Uridine <=> IDP + UMP (R00970). Catalysed by uridine kinase: Bathy02g00510, Bathy12g00220.
- UMP <=> Uridine. dGTP + Uridine <=> dGDP + UMP (R01880). Catalysed by uridine kinase: Bathy02g00510, Bathy12g00220.
- UMP <=> Uridine. dTTP + Uridine <=> dTDP + UMP (R02097). Catalysed by uridine kinase: Bathy02g00510, Bathy12g00220.
- UMP <=> Uridine. dCTP + Uridine <=> dCDP + UMP (R02327). Catalysed by uridine kinase: Bathy02g00510, Bathy12g00220.
- UMP <=> Uridine. dUTP + Uridine <=> dUDP + UMP (R02332). Catalysed by uridine kinase: Bathy02g00510, Bathy12g00220.
- Riboflavin <=> FMN. FMN + H2O <=> Riboflavin + Orthophosphate (R00548, EC 3.1.3.102, 3.1.3.2). Catalysed by tartrate-resistant acid phosphatase type 5: Bathy01g00210; riboflavin kinase / FMN hydrolase: Bathy15g01960.
- Thiamin diphosphate <=> Thiamin monophosphate. Thiamin diphosphate + H2O <=> Thiamin monophosphate + Orthophosphate (R00615, EC 3.6.1.-). Catalysed by ribosome biogenesis GTPase / thiamine phosphate phosphatase: Bathy11g00100.
- Thiamin diphosphate <=> Thiamin triphosphate. Thiamin diphosphate + ADP <=> Thiamin triphosphate + AMP (R11319, EC 2.7.4.3). Catalysed by adenylate kinase: Bathy03g00660, Bathy04g00100, Bathy04g03910, Bathy10g02200.
- 1-Phosphatidyl-D-myo-inositol <=> Inositol 1-phosphate. 1-Phosphatidyl-D-myo-inositol + H2O <=> Inositol 1-phosphate + 1,2-Diacyl-sn-glycerol (R03332, EC 3.1.4.11). Catalysed by phosphatidylinositol phospholipase C, delta: Bathy04g01280.
- Inositol 1-phosphate <=> myo-Inositol. Inositol 1-phosphate + H2O <=> myo-Inositol + Orthophosphate (R01185, EC 3.1.3.25). Catalysed by myo-inositol-1(or 4)-monophosphatase: Bathy02g00790; inositol-phosphate phosphatase / L-galactose 1-phosphate phosphatase: Bathy03g05420; inositol-phosphate phosphatase / L-galactose 1-phosphate phosphatase / histidinol-phosphatase: Bathy03g03320.
- myo-Inositol + CDP-diacylglycerol <=> 1-Phosphatidyl-D-myo-inositol. CDP-diacylglycerol + myo-Inositol <=> CMP + 1-Phosphatidyl-D-myo-inositol (R01802, EC 2.7.8.11). Catalysed by CDP-diacylglycerol--inositol 3-phosphatidyltransferase: Bathy15g00360.
- 1-Phosphatidyl-D-myo-inositol <=> 1-Phosphatidyl-1D-myo-inositol 3-phosphate. ATP + 1-Phosphatidyl-D-myo-inositol <=> ADP + 1-Phosphatidyl-1D-myo-inositol 3-phosphate (R03362, EC 2.7.1.137). Catalysed by phosphatidylinositol 3-kinase: Bathy09g01890.
- 1-Phosphatidyl-1D-myo-inositol 4-phosphate <=> 1-Phosphatidyl-D-myo-inositol 4,5-bisphosphate. 1-Phosphatidyl-D-myo-inositol 4,5-bisphosphate + H2O <=> 1-Phosphatidyl-1D-myo-inositol 4-phosphate + Orthophosphate (R04404, EC 3.1.3.36). Catalysed by inositol polyphosphate 5-phosphatase INPP5B/F: Bathy06g04350.
- (GlcN)1 (Ino(acyl)-P)1 (Man)3 (EtN)1 (P)1 <=> (GlcN)1 (Ino(acyl)-P)1 (Man)4 (EtN)1 (P)1. Dolichyl phosphate D-mannose + G00149 <=> Dolichyl phosphate + G00140 (R07129, EC 2.4.1.-). Catalysed by GPI mannosyltransferase 4: Bathy09g02370.
- (GlcN)1 (Ino(acyl)-P)1 (Man)4 (EtN)1 (P)1 <=> (GlcN)1 (Ino(acyl)-P)1 (Man)4 (EtN)2 (P)2. Phosphatidylethanolamine + G00140 <=> 1,2-Diacyl-sn-glycerol + G00141 (R05923, EC 2.7.-.-). Catalysed by GPI ethanolamine phosphate transferase 3 subunit O: Bathy13g02980.
- 2-Polyprenyl-6-methoxyphenol <=> 2-Polyprenyl-6-methoxy-1,4-benzoquinone. 2-Polyprenyl-6-methoxyphenol + Oxygen <=> 2-Polyprenyl-6-methoxy-1,4-benzoquinone + H2O (R08773, EC 1.14.13.-). Catalysed by 4-hydroxy-3-polyprenylbenzoate 5-hydroxylase / 2-methoxy-6-polyprenylphenol 4-hydroxylase: Bathy11g00810.
- 2-Polyprenyl-6-methoxy-1,4-benzoquinone <=> 2-Polyprenyl-3-methyl-6-methoxy-1,4-benzoquinone. 2-Polyprenyl-6-methoxy-1,4-benzoquinone + S-Adenosyl-L-methionine <=> 2-Polyprenyl-3-methyl-6-methoxy-1,4-benzoquinone + S-Adenosyl-L-homocysteine (R08774). Catalysed by 2-methoxy-6-polyprenyl-1,4-benzoquinol methylase: Bathy01g03670.
- UDP-glucose <=> alpha,alpha'-Trehalose 6-phosphate. UDP-glucose + alpha-D-Glucose 6-phosphate <=> UDP + alpha,alpha'-Trehalose 6-phosphate (R02737, EC 2.4.1.15). Catalysed by trehalose 6-phosphate synthase/phosphatase: Bathy01g02420, Bathy07g02380.
- alpha,alpha'-Trehalose 6-phosphate <=> alpha,alpha-Trehalose. alpha,alpha'-Trehalose 6-phosphate + H2O <=> alpha,alpha-Trehalose + Orthophosphate (R02778, EC 3.1.3.12). Catalysed by trehalose 6-phosphate phosphatase: Bathy04g04820; trehalose 6-phosphate synthase/phosphatase: Bathy01g02420, Bathy07g02380.
- D-Glucuronolactone <=> D-Glucarate. D-Glucuronolactone + NAD+ + 2 H2O <=> D-Glucarate + NADH + H+ (R02957, EC 1.2.1.3). Catalysed by aldehyde dehydrogenase (NAD+): Bathy01g03690, Bathy02g04820.
- O-Succinyl-L-homoserine <=> 2-Oxobutanoate. O-Succinyl-L-homoserine + H2O <=> 2-Oxobutanoate + Succinate + Ammonia (R00999, EC 2.5.1.48). Catalysed by cystathionine gamma-synthase: Bathy10g03490.
- O-Succinyl-L-homoserine <=> L-Homocysteine. O-Succinyl-L-homoserine + Hydrogen sulfide <=> L-Homocysteine + Succinate (R01288, EC 2.5.1.48). Catalysed by cystathionine gamma-synthase: Bathy10g03490.
- (GlcNAc)3 (Man)3 (Asn)1 <=> (GlcNAc)3 (LFuc)1 (Man)3 (Asn)1. GDP-L-fucose + G00014 <=> GDP + G10770 (R09319, EC 2.4.1.68). Catalysed by glycoprotein 6-alpha-L-fucosyltransferase: Bathy14g01070.
- Indole-3-acetaldehyde <=> Indole-3-acetate. Indole-3-acetaldehyde + NAD+ + H2O <=> Indole-3-acetate + NADH + H+ (R02678, EC 1.2.1.3). Catalysed by aldehyde dehydrogenase (NAD+): Bathy01g03690, Bathy02g04820.
- Nicotinate D-ribonucleotide <=> Nicotinate. Nicotinate D-ribonucleotide + Diphosphate + ADP + Orthophosphate <=> Nicotinate + 5-Phospho-alpha-D-ribose 1-diphosphate + ATP + H2O + H+ (R01724, EC 6.3.4.21). Catalysed by nicotinate phosphoribosyltransferase: Bathy08g01680.
- Nicotinate D-ribonucleotide <=> Nicotinate D-ribonucleoside. Nicotinate D-ribonucleotide + H2O <=> Nicotinate D-ribonucleoside + Orthophosphate (R03346, EC 3.1.3.5, 3.1.3.-). Catalysed by 5'/3'-nucleotidase: Bathy02g00050; IMP and pyridine-specific 5'-nucleotidase: Bathy05g01210; pyrimidine and pyridine-specific 5'-nucleotidase: Bathy01g03720.
- Nicotinate D-ribonucleoside <=> Nicotinate. Nicotinate D-ribonucleoside + H2O <=> Nicotinate + D-Ribose (R10046, EC 3.2.2.3). Catalysed by uridine nucleosidase: Bathy03g02730.
- NAD+ <=> NADP+. ATP + NAD+ <=> ADP + NADP+ (R00104, EC 2.7.1.23). Catalysed by NAD+ kinase: NAD_kinase (Bathy02g02220), Bathy14g00680.
- NAD+ <=> Nicotinamide. NAD+ + Histone N6-acetyl-L-lysine + H2O <=> Nicotinamide + Histone-L-lysine + O-Acetyl-ADP-ribose + H+ (R10633, EC 2.3.1.286). Catalysed by NAD-dependent protein deacetylase sirtuin 2: Bathy10g02400; NAD-dependent protein deacetylase sirtuin 6: Bathy09g00290; NAD-dependent protein deacetylase sirtuin 7: Bathy12g02720.
- NAD+ <=> Nicotinamide. NAD+ + Protein N6-acetyl-L-lysine + H2O <=> Nicotinamide + Protein lysine + O-Acetyl-ADP-ribose + H+ (R10634, EC 2.3.1.286). Catalysed by NAD-dependent protein deacetylase sirtuin 2: Bathy10g02400; NAD-dependent protein deacetylase sirtuin 6: Bathy09g00290; NAD-dependent protein deacetylase sirtuin 7: Bathy12g02720.
- dGDP <=> dGTP. dGTP + Pyruvate <=> dGDP + Phosphoenolpyruvate (R01858, EC 2.7.1.40). Catalysed by pyruvate kinase: Bathy06g05010, Bathy07g04060, Bathy07g04780, Bathy07g04850, Bathy09g02100, Bathy17g00420.
- dGDP <=> dGMP. ATP + dGMP <=> ADP + dGDP (R02090, EC 2.7.4.8). Catalysed by guanylate kinase: Bathy07g02840.
- dCDP <=> dCMP. ATP + dCMP <=> ADP + dCDP (R01665, EC 2.7.4.14). Catalysed by UMP-CMP kinase: Bathy15g01080.
- 1,4-beta-D-Mannan <=> D-Mannose. 1,4-beta-D-Mannan + (n-1) H2O <=> n D-Mannose (R01332, EC 3.2.1.78). Catalysed by mannan endo-1,4-beta-mannosidase: Bathy08g02370, Bathy14g01780, Bathy18g00630.
- GDP-mannose <=> GDP-L-gulose (R07672, EC 5.1.3.18). Catalysed by GDP-D-mannose 3', 5'-epimerase: Bathy09g00960.
- GDP-L-gulose <=> GDP-L-galactose (R07673, EC 5.1.3.-). Catalysed by GDP-D-mannose 3', 5'-epimerase: Bathy09g00960.
- Ascorbate <=> Monodehydroascorbate. NAD+ + 2 Ascorbate <=> NADH + 2 Monodehydroascorbate + H+ (R00095, EC 1.6.5.4). Catalysed by monodehydroascorbate reductase (NADH): Bathy03g00920.
- Ascorbate <=> Dehydroascorbate. Ascorbate + Hydrogen peroxide <=> Dehydroascorbate + 2 H2O (R00644, EC 1.11.1.11). Catalysed by L-ascorbate peroxidase: Bathy04g00180.
- Ascorbate <=> Monodehydroascorbate. 2 Ascorbate + Hydrogen peroxide <=> 2 Monodehydroascorbate + 2 H2O (R09540, EC 1.11.1.11). Catalysed by L-ascorbate peroxidase: Bathy04g00180.
- Indole <=> L-Tryptophan. L-Serine + Indole <=> L-Tryptophan + H2O (R00674, EC 4.2.1.20). Catalysed by tryptophan synthase alpha chain: Bathy18g00920; tryptophan synthase beta chain: Bathy04g04240.
- Pyridoxal phosphate <=> Pyridoxamine phosphate. Pyridoxamine phosphate + H2O + Oxygen <=> Pyridoxal phosphate + Ammonia + Hydrogen peroxide (R00277, EC 1.4.3.5). Catalysed by pyridoxamine 5'-phosphate oxidase: Bathy06g00070.
- O-Phospho-L-serine <=> L-Cysteine. O-Phospho-L-serine + Hydrogen sulfide <=> L-Cysteine + Orthophosphate (R07274, EC 2.5.1.47). Catalysed by cysteine synthase: Bathy05g05040, Bathy09g04590.
- Androstenedione <=> 5alpha-Androstane-3,17-dione. 5alpha-Androstane-3,17-dione + NADP+ <=> Androstenedione + NADPH + H+ (R10242, EC 1.3.1.22). Catalysed by 3-oxo-5-alpha-steroid 4-dehydrogenase 3 / polyprenol reductase: Bathy16g00230.
- Thymidine <=> dTMP. ATP + Thymidine <=> ADP + dTMP (R01567, EC 2.7.1.21). Catalysed by thymidine kinase: Bathy01g03430, Bathy15g01950.
- dTMP <=> dTDP. dTDP + H2O <=> dTMP + Orthophosphate (R02092, EC 3.6.1.5). Catalysed by apyrase: Bathy12g03540; apyrase: Bathy03g01520.
- dTDP <=> dTTP. dTTP + H2O <=> dTDP + Orthophosphate (R02095, EC 3.6.1.5). Catalysed by apyrase: Bathy12g03540; apyrase: Bathy03g01520.
- Thymidine <=> dTMP. dTMP + H2O <=> Thymidine + Orthophosphate (R01569, EC 3.1.3.5, 3.1.3.89). Catalysed by 5'/3'-nucleotidase: Bathy02g00050; 5'-deoxynucleotidase: Bathy09g00560.
- 8-Amino-7-oxononanoate <=> 7,8-Diaminononanoate. Spermidine + 8-Amino-7-oxononanoate <=> N-(3-Aminopropyl)-4-aminobutanal + 7,8-Diaminononanoate (R13517, EC 2.6.1.127). Catalysed by bifunctional dethiobiotin synthetase / spermidine---8-amino-7-oxononanoate transaminase: DTB.
- 7,8-Diaminononanoate <=> 8-Amino-7-(carboxyamino)nonanoate. 7,8-Diaminononanoate + CO2 <=> 8-Amino-7-(carboxyamino)nonanoate (R12933, EC 6.3.3.3). Catalysed by bifunctional dethiobiotin synthetase / spermidine---8-amino-7-oxononanoate transaminase: DTB.
- Allantoate <=> (S)-Ureidoglycine. Allantoate + H2O <=> (S)-Ureidoglycine + Ammonia + CO2 (R02423, EC 3.5.3.9). Catalysed by allantoate deiminase: Bathy10g00770.
- (S)-Ureidoglycine <=> (S)-Ureidoglycolate. (S)-Ureidoglycine + H2O <=> (S)-Ureidoglycolate + Ammonia (R05554, EC 3.5.3.26). Catalysed by (S)-ureidoglycine aminohydrolase: Bathy18g00560.
- (S)-Ureidoglycolate <=> Ammonia + Glyoxylate. (S)-Ureidoglycolate + H2O <=> Glyoxylate + 2 Ammonia + CO2 (R00469, EC 3.5.1.116). Catalysed by ureidoglycolate amidohydrolase: Bathy06g02260.
- Urea <=> HCO3-. Urea + 2 H2O <=> HCO3- + 2 Ammonia (R13420, EC 3.5.1.5). Catalysed by urease: Bathy01g06280.
- HCO3- <=> CO2. HCO3- + H+ <=> CO2 + H2O (R10092, EC 4.2.1.1). Catalysed by carbonic anhydrase: Bathy15g01930.
- Starch <=> Dextrin. Starch <=> Dextrin + Maltose (R02112, EC 3.2.1.1, 3.2.1.2). Catalysed by alpha-amylase: Bathy02g03490, Bathy07g04740, Bathy11g00510; beta-amylase: Bathy02g00060, Bathy09g01350, Bathy09g03330.
- Maltodextrin <=> Maltose. Maltodextrin + H2O <=> Maltose (R11262, EC 3.2.1.1, 3.2.1.2). Catalysed by alpha-amylase: Bathy02g03490, Bathy07g04740, Bathy11g00510; beta-amylase: Bathy02g00060, Bathy09g01350, Bathy09g03330.
- Maltose <=> D-Glucose. Amylose + n D-Glucose <=> n Maltose (R05196, EC 2.4.1.25). Catalysed by 4-alpha-glucanotransferase: Bathy13g00790, Bathy14g02920.
- 4a-Hydroxytetrahydrobiopterin <=> Dihydrobiopterin. 4a-Hydroxytetrahydrobiopterin <=> Dihydrobiopterin + H2O (R04734, EC 4.2.1.96). Catalysed by 4a-hydroxytetrahydrobiopterin dehydratase: Bathy09g00280.
- Tyramine <=> 4-Hydroxyphenylacetaldehyde. Tyramine + H2O + Oxygen <=> 4-Hydroxyphenylacetaldehyde + Ammonia + Hydrogen peroxide (R02382, EC 1.4.3.21). Catalysed by primary-amine oxidase: Bathy06g03420.
- Very-long-chain acyl-CoA <=> Very-long-chain trans-2,3-dehydroacyl-CoA. Very-long-chain acyl-CoA + NADP+ <=> Very-long-chain trans-2,3-dehydroacyl-CoA + NADPH + H+ (R10828, EC 1.3.1.93). Catalysed by very-long-chain enoyl-CoA reductase: Bathy07g01910.
- 1,3-Diaminopropane <=> 3-Aminopropanal. 1,3-Diaminopropane + Oxygen + H2O <=> 3-Aminopropanal + Ammonia + Hydrogen peroxide (R03139, EC 1.4.3.21). Catalysed by primary-amine oxidase: Bathy06g03420.
- Sphinganine <=> Sphinganine 1-phosphate. ATP + Sphinganine <=> ADP + Sphinganine 1-phosphate (R02976, EC 2.7.1.91). Catalysed by sphingosine kinase: Bathy13g01230.
- Sphinganine 1-phosphate <=> Ethanolamine phosphate. Sphinganine 1-phosphate <=> Ethanolamine phosphate + Hexadecanal (R02464, EC 4.1.2.27). Catalysed by sphinganine-1-phosphate aldolase: Bathy14g01500.
- S-(Hydroxymethyl)glutathione <=> S-Formylglutathione. S-(Hydroxymethyl)glutathione + NAD+ <=> S-Formylglutathione + NADH + H+ (R06983, EC 1.1.1.284). Catalysed by S-(hydroxymethyl)glutathione dehydrogenase / alcohol dehydrogenase: Bathy02g01760.
- Molybdoenzyme molybdenum cofactor <=> Thio-molybdenum cofactor. Molybdoenzyme molybdenum cofactor + L-Cysteine + Reduced acceptor + H+ <=> Thio-molybdenum cofactor + L-Alanine + H2O + Acceptor (R11583, EC 2.8.1.9). Catalysed by molybdenum cofactor sulfurtransferase: Bathy10g01940.
- Dopamine <=> 3,4-Dihydroxyphenylacetaldehyde. Dopamine + H2O + Oxygen <=> 3,4-Dihydroxyphenylacetaldehyde + Ammonia + Hydrogen peroxide (R04300, EC 1.4.3.21). Catalysed by primary-amine oxidase: Bathy06g03420.
- gamma-L-Glutamyl-L-cysteine <=> 5-Oxoproline + L-Cysteine (R02743, EC 4.3.2.9). Catalysed by gamma-glutamylcyclotransferase, plant: Bathy12g00210.
- 5-Oxoproline <=> L-Glutamate. ATP + 5-Oxoproline + 2 H2O <=> ADP + Orthophosphate + L-Glutamate (R00251, EC 3.5.2.9). Catalysed by 5-oxoprolinase (ATP-hydrolysing): Bathy05g02210.
- Propanoate <=> Propanoyl-CoA. ATP + Propanoate + CoA <=> AMP + Diphosphate + Propanoyl-CoA (R00925, EC 6.2.1.1). Catalysed by acetyl-CoA synthetase: Bathy14g03320.
- D-Tagatose 6-phosphate <=> D-Tagatose 1,6-bisphosphate. D-Tagatose 6-phosphate + ATP <=> D-Tagatose 1,6-bisphosphate + ADP (R03236, EC 2.7.1.11). Catalysed by 6-phosphofructokinase 1: Bathy12g00980.
- D-Tagatose 6-phosphate <=> D-Tagatose 1,6-bisphosphate. CTP + D-Tagatose 6-phosphate <=> CDP + D-Tagatose 1,6-bisphosphate (R03237, EC 2.7.1.11). Catalysed by 6-phosphofructokinase 1: Bathy12g00980.
- D-Tagatose 6-phosphate <=> D-Tagatose 1,6-bisphosphate. UTP + D-Tagatose 6-phosphate <=> UDP + D-Tagatose 1,6-bisphosphate (R03238, EC 2.7.1.11). Catalysed by 6-phosphofructokinase 1: Bathy12g00980.
- D-Tagatose 6-phosphate <=> D-Tagatose 1,6-bisphosphate. ITP + D-Tagatose 6-phosphate <=> IDP + D-Tagatose 1,6-bisphosphate (R03239, EC 2.7.1.11). Catalysed by 6-phosphofructokinase 1: Bathy12g00980.
- 1D-myo-Inositol 1,4-bisphosphate <=> myo-Inositol 4-phosphate. 1D-myo-Inositol 1,4-bisphosphate + H2O <=> myo-Inositol 4-phosphate + Orthophosphate (R03393, EC 3.1.3.57). Catalysed by 3'(2'), 5'-bisphosphate nucleotidase / inositol polyphosphate 1-phosphatase: Bathy07g02870.
- myo-Inositol 4-phosphate <=> myo-Inositol. myo-Inositol 4-phosphate + H2O <=> myo-Inositol + Orthophosphate (R01186, EC 3.1.3.25). Catalysed by myo-inositol-1(or 4)-monophosphatase: Bathy02g00790; inositol-phosphate phosphatase / L-galactose 1-phosphate phosphatase: Bathy03g05420; inositol-phosphate phosphatase / L-galactose 1-phosphate phosphatase / histidinol-phosphatase: Bathy03g03320.
- D-myo-Inositol 1,4,5-trisphosphate <=> 1D-myo-Inositol 1,4,5,6-tetrakisphosphate. ATP + D-myo-Inositol 1,4,5-trisphosphate <=> ADP + 1D-myo-Inositol 1,4,5,6-tetrakisphosphate (R05800, EC 2.7.1.151). Catalysed by inositol-polyphosphate multikinase: Bathy01g00110.
- 1D-myo-Inositol 1,4,5,6-tetrakisphosphate <=> 1D-myo-Inositol 1,3,4,5,6-pentakisphosphate. ATP + 1D-myo-Inositol 1,4,5,6-tetrakisphosphate <=> ADP + 1D-myo-Inositol 1,3,4,5,6-pentakisphosphate (R05801, EC 2.7.1.151). Catalysed by inositol-polyphosphate multikinase: Bathy01g00110.
- 4-Aminobutyraldehyde <=> 4-Aminobutanoate. 4-Aminobutyraldehyde + NADP+ + H2O <=> 4-Aminobutanoate + NADPH + H+ (R01986, EC 1.2.1.3). Catalysed by aldehyde dehydrogenase (NAD+): Bathy01g03690, Bathy02g04820.
- 4-Aminobutyraldehyde <=> 4-Aminobutanoate. 4-Aminobutyraldehyde + NAD+ + H2O <=> 4-Aminobutanoate + NADH + H+ (R02549, EC 1.2.1.3). Catalysed by aldehyde dehydrogenase (NAD+): Bathy01g03690, Bathy02g04820.
- N-Methylputrescine <=> 1-Methylpyrrolinium. N-Methylputrescine + Oxygen + H+ <=> 1-Methylpyrrolinium + Hydrogen peroxide + Ammonia (R04027, EC 1.4.3.21). Catalysed by primary-amine oxidase: Bathy06g03420.
- 3,4-Dihydroxymandelaldehyde <=> 3,4-Dihydroxyphenylethyleneglycol. 3,4-Dihydroxyphenylethyleneglycol + NAD+ <=> 3,4-Dihydroxymandelaldehyde + NADH + H+ (R04880, EC 1.1.1.1). Catalysed by S-(hydroxymethyl)glutathione dehydrogenase / alcohol dehydrogenase: Bathy02g01760.
- L-Glutamate 5-semialdehyde <=> L-Glutamate. L-Glutamate 5-semialdehyde + NAD+ + H2O <=> L-Glutamate + NADH + H+ (R00245, EC 1.2.1.88). Catalysed by 1-pyrroline-5-carboxylate dehydrogenase: Bathy17g00970.
- 3'-Phosphoadenylyl sulfate <=> Adenylyl sulfate. 3'-Phosphoadenylyl sulfate + H2O <=> Adenylyl sulfate + Orthophosphate (R00508, EC 3.1.3.7). Catalysed by 3'(2'), 5'-bisphosphate nucleotidase: Bathy06g02750, Bathy11g02570; 3'(2'), 5'-bisphosphate nucleotidase / inositol polyphosphate 1-phosphatase: Bathy07g02870.
- alpha-D-Galactose 1-phosphate <=> UDP-alpha-D-galactose. UTP + alpha-D-Galactose 1-phosphate <=> Diphosphate + UDP-alpha-D-galactose (R00502, EC 2.7.7.64). Catalysed by UDP-sugar pyrophosphorylase: Bathy17g01210.
- UDP-L-arabinose <=> UDP-L-arabinofuranose (R09009, EC 5.4.99.9). Catalysed by UDP-galactopyranose mutase: Bathy06g02980, Bathy14g03350.
- Lactose <=> alpha-D-Glucose + D-Galactose. Lactose + H2O <=> alpha-D-Glucose + D-Galactose (R01678, EC 3.2.1.23). Catalysed by beta-galactosidase: Bathy14g01370.
- alpha-D-Galactosyl-(1->3)-1D-myo-inositol <=> Raffinose. alpha-D-Galactosyl-(1->3)-1D-myo-inositol + Sucrose <=> myo-Inositol + Raffinose (R02411, EC 2.4.1.82). Catalysed by raffinose synthase: Bathy05g02400.
- sn-Glycerol 3-phosphate <=> Glycerone phosphate. sn-Glycerol 3-phosphate + NAD+ <=> Glycerone phosphate + NADH + H+ (R00842, EC 1.1.1.8). Catalysed by glycerol-3-phosphate dehydrogenase (NAD+): Bathy01g04140, Bathy08g03310.
- sn-Glycerol 3-phosphate <=> Glycerol. ATP + Glycerol <=> ADP + sn-Glycerol 3-phosphate (R00847, EC 2.7.1.30). Catalysed by glycerol kinase: Bathy06g02610.
- sn-Glycerol 3-phosphate <=> Glycerone phosphate. sn-Glycerol 3-phosphate + FAD <=> Glycerone phosphate + FADH2 (R00848, EC 1.1.5.3). Catalysed by glycerol-3-phosphate dehydrogenase: Bathy12g02810.
- 2-Acetyl-1-alkyl-sn-glycero-3-phosphocholine <=> 1-Organyl-2-lyso-sn-glycero-3-phosphocholine. Acetyl-CoA + 1-Organyl-2-lyso-sn-glycero-3-phosphocholine <=> CoA + 2-Acetyl-1-alkyl-sn-glycero-3-phosphocholine (R03437, EC 2.3.1.67). Catalysed by lysophospholipid acyltransferase: Bathy09g01250.
- 1-Organyl-2-lyso-sn-glycero-3-phosphocholine <=> 1-Radyl-2-acyl-sn-glycero-3-phosphocholine. 1-Radyl-2-acyl-sn-glycero-3-phosphocholine + H2O <=> 1-Organyl-2-lyso-sn-glycero-3-phosphocholine + Carboxylate (R07387, EC 3.1.1.4). Catalysed by TAG lipase / steryl ester hydrolase / phospholipase A2 / LPA acyltransferase: Bathy05g03440, Bathy06g03390.
